Biosynthesis of various siderophores - Pantoea ananatis LMG 5342
KEGG pathway plf00975
Organism: Pantoea ananatis LMG 5342 (Prokaryotes > Bacteria > Enterobacteria > Pantoea)
The steps and any description are KEGG's general ones. This genome's genes are matched to them by orthology.
Class: Metabolism > Biosynthesis of other secondary metabolites

## Aerobactin biosynthesis, lysine => aerobactin (module M00918, complete in this genome)
1) L-Lysine => N6-Hydroxy-L-lysine. L-Lysine + Oxygen + NADPH + H+ <=> N6-Hydroxy-L-lysine + NADP+ + H2O (R00448, EC 1.14.13.59). Catalysed by lysine N6-hydroxylase: iucD (PANA5342_4061).
2) N6-Hydroxy-L-lysine => N6-Acetyl-N6-hydroxy-L-lysine. Acetyl-CoA + N6-Hydroxy-L-lysine <=> CoA + N6-Acetyl-N6-hydroxy-L-lysine (R03168, EC 2.3.1.102). Catalysed by acetyl CoA:N6-hydroxylysine acetyl transferase: iucB (PANA5342_4063).
3) N6-Acetyl-N6-hydroxy-L-lysine + Citrate => N2-Citryl-N6-acetyl-N6-hydroxy-L-lysine. Citrate + N6-Acetyl-N6-hydroxy-L-lysine + ATP <=> N2-Citryl-N6-acetyl-N6-hydroxy-L-lysine + AMP + Diphosphate (R10090, EC 6.3.2.38). Catalysed by N2-citryl-N6-acetyl-N6-hydroxylysine synthase: iucA (PANA5342_4064).
4) N2-Citryl-N6-acetyl-N6-hydroxy-L-lysine => Aerobactin. N2-Citryl-N6-acetyl-N6-hydroxy-L-lysine + N6-Acetyl-N6-hydroxy-L-lysine + ATP <=> Aerobactin + AMP + Diphosphate (R10091, EC 6.3.2.39). Catalysed by aerobactin synthase: iucC (PANA5342_4062).

## Further reactions
- Links L-Aspartate 4-semialdehyde and L-2,4-Diaminobutanoate. L-Glutamate + L-Aspartate 4-semialdehyde <=> 2-Oxoglutarate + L-2,4-Diaminobutanoate (R06977, EC 2.6.1.76). Catalysed by diaminobutyrate-2-oxoglutarate transaminase: dat (PANA5342_p10265).
- Links L-2,4-Diaminobutanoate and 1,3-Diaminopropane. L-2,4-Diaminobutanoate <=> 1,3-Diaminopropane + CO2 (R07650, EC 4.1.1.86). Catalysed by L-2,4-diaminobutyrate decarboxylase: ddc (PANA5342_p10266).
- Cadaverine + FADH2 + Oxygen <=> N-Hydroxycadaverine + FAD + H2O (R13598, EC 1.14.13.-). Catalysed by putrescine/cadaverine/1,3-diaminopropane N-hydroxylase: PANA5342_3679.

## Other genes on the map
- ddc (PANA5342_3680): L-2,4-diaminobutyrate decarboxylase Ddc [K28682; EC 4.1.1.18]

## Modules complete in this genome
- Aerobactin biosynthesis, lysine => aerobactin (M00918)
